831.0 (lanl/friendlyNets): Folate biosynthesis
Organism: Butyrivibrio fibrisolvens
10 reactions and 7 genes.
The model file names no subsystems; reactions are grouped by the subsystem or pathway that their identifiers have in BiGG, VMH, KEGG or MetaCyc, so a group may be only a fragment of its pathway.

- 6-hydroxymethyl dihydropterin + ATP → AMP + H+ + 2-Amino-4-hydroxy-6-hydroxymethyl-7-8-dihydropteridinediphosphate in the cytosol. ATP:2-amino-4-hydroxy-6-hydroxymethyl-7,8-dihydropteridine 6'-pyrophosphotransferase (EC 2.7.6.3), encoded by WP_110074005.1.
- ABEE + 2-Amino-4-hydroxy-6-hydroxymethyl-7-8-dihydropteridinediphosphate → PPi + H+ + Dihydropteroate in the cytosol. 2-amino-4-hydroxy-6-hydroxymethyl-7,8-dihydropteridine-diphosphate:4-aminobenzoate 2-amino-4-hydroxydihydropteridine-6-methenyltransferase (EC 2.5.1.15), encoded by WP_110074006.1 or WP_110074005.1.
- ABEE + 6-hydroxymethyl dihydropterin ⇌ H2O + Dihydropteroate in the cytosol. 2-amino-4-hydroxy-6-hydroxymethyl-7,8-dihydropteridine:4-aminobenzoate 2-amino-4-hydroxydihydropteridine-6-methenyltransferase (EC 2.5.1.15), encoded by WP_110074006.1 or WP_110074005.1.
- ATP + L-Glutamate + Dihydropteroate → ADP + Phosphate + H+ + Dihydrofolate in the cytosol. 7,8-dihydropteroate:L-glutamate ligase (ADP-forming) (EC 6.3.2.12, 6.3.2.17), encoded by (WP_192575564.1 or WP_242994426.1) and (WP_192575564.1 or WP_242994426.1).
- H2O + GTP → Formamidopyrimidine nucleoside triphosphate in the cytosol. GTP 8,9-hydrolase (EC 3.5.4.16), encoded by WP_022755127.1.
- Formamidopyrimidine nucleoside triphosphate + H2O ⇌ 2,5-Diaminopyrimidine nucleoside triphosphate + Formate + H+ in the cytosol. formamidopyrimidine nucleoside triphosphate amidohydrolase (EC 3.5.4.16), encoded by WP_022755127.1.
- 2,5-Diaminopyrimidine nucleoside triphosphate ⇌ 2,5-Diamino-6-(5'-triphosphoryl-3',4'-trihydroxy-2'-oxopentyl)- amino-4-oxopyrimidine in the cytosol. 2,5-Diaminopyrimidine nucleoside triphosphate mutase (EC 3.5.4.16), encoded by WP_022755127.1.
- 2,5-Diamino-6-(5'-triphosphoryl-3',4'-trihydroxy-2'-oxopentyl)- amino-4-oxopyrimidine → 7,8-Dihydroneopterin 3'-triphosphate + H2O in the cytosol. 2-Amino-4-hydroxy-6-(erythro-1,2,3-trihydroxypropyl) dihydropteridine triphosphate hydrolase (EC 3.5.4.16), encoded by WP_022753618.1 or WP_022755127.1.
- 3 H2O + 7,8-Dihydroneopterin 3'-triphosphate → Dihydroneopterin + 3 Phosphate + 3 H+ in the cytosol. 2-Amino-4-hydroxy-6-(erythro-1,2,3-trihydroxypropyl) dihydropteridine triphosphate phosphohydrolase (alkaline optimum) (EC 3.1.3.1), encoded by WP_110074007.1.
- ATP + L-Glutamate + Tetrahydrofolate → THF-L-glutamate + ADP + Phosphate + H+ in the cytosol. Tetrahydrofolate:L-glutamate gamma-ligase (ADP-forming) (EC 6.3.2.17), encoded by WP_192575564.1 or WP_242994426.1.

Genes: WP_110074006.1, WP_110074005.1, WP_022753618.1, WP_022755127.1, WP_110074007.1, WP_192575564.1, WP_242994426.1